One subsystem of Eggerthella_lenta_DSM15644 (turnbaughlab/2022_Elenta_metabolicReconstructions), a genome-scale metabolic model of Eggerthella lenta: 25 reactions.

Boundary reactions, extracellular space, both ways: 5-Methylthioadenosine; N-Acetyl-L-glutamate; N2-Acetyl-L-ornithine; Adenine; Agmatine; L-Citrulline; Deoxyguanosine; Dimethyl sulfoxide; Deoxyuridine; Glycine; Guanosine; Guanine; L-Histidine; Imidazole-4-acetate; Indole 3 acetate C10H8NO2; Inosine; L-Lysine; Nicotinamide; Orotate C5H3N2O4; N Ribosylnicotinamide C11H15N2O5; Thymidine C10H14N2O5; Uridine; Nicotinamide adenine dinucleotide; 4-Aminobenzoate; L-Cysteine.

Subsystem: Exchange